1676614.3 (emmamglass/ProbioticsAndWomensHealth): Starch and sucrose metabolism
Organism: Xylanibacter rarus
11 reactions and 24 genes.
The model file names no subsystems; reactions are grouped by the subsystem or pathway that their identifiers have in BiGG, VMH, KEGG or MetaCyc, so a group may be only a fragment of its pathway.
Identifiers like poc:NCTC13071_01117 are KEGG genes, often of other species, which seem to stand in for this genome's matching genes.

reaction | equation | compartment | EC | gene rule | PMID
rxn01967_c: beta-D-Glucose 1-phosphate 1,6-phosphomutase | beta-D-Glucose 1-phosphate ⇌ beta-D-Glucose 6-phosphate | cytosol | 5.4.2.6 | poc:NCTC13071_01117 or poc:NCTC13071_00340 | -
rxn31426_c: 1,4-alpha-D-Glucan:orthophosphate alpha-D-glucosyltransferase | Amylose + Glucose-1-phosphate ⇌ Starch + Phosphate | cytosol | 2.4.1.1 | salh:HMF8227_00564 or ttz:FHG85_03040 or peo:AS203_06950 or peo:AS203_11280 or poc:NCTC13071_00989 | -
rxn06403_c: D-Glucoside glucohydrolase | D-Glucoside + H2O ⇌ ROH + D-Glucose | cytosol | 3.2.1.21 | mfol:DXT68_14260 or pru:PRU_1956 or salh:HMF8227_00894 or bun:Bun01g_04100 or dun:FDZ78_02285 or lpk:LACPI_0678 | -
rxn30442_c: Alpha,Alpha-Trehalase (Vacuolar) | TRHL + H2O ⇌ 2 D-Glucose | cytosol | 3.2.1.28 | non:NOS3756_49920 | -
rxn33580_c: Cellobiose Glucohydrolase | CELB + H2O ⇌ 2 beta-D-Glucose | cytosol | 3.2.1.21 | mfol:DXT68_14260 or pru:PRU_1956 or salh:HMF8227_00894 or bun:Bun01g_04100 or dun:FDZ78_02285 or lpk:LACPI_0678 | -
rxn30018_c: Beta-Fructofuranosidase | 6-Phosphosucrose + H2O ⇌ D-glucose-6-phosphate + D-Fructose | cytosol | 3.2.1.26 | ppoy:RE92_24045 | -
rxn28256_c: R06088 | Sucrose + H2O ⇌ ALPHA-D-GLUCOSE + FRUCTOSE | cytosol | 3.2.1.20, 3.2.1.26, 3.2.1.48 | ppoy:RE92_24045 or hba:Hbal_2466 or mbas:ALGA_4111 or hyj:FHG12_11455 | -
rxn32595_c: maltose glucohydrolase | Maltose + H2O ⇌ 2 ALPHA-D-GLUCOSE | cytosol | 3.2.1.20 | hba:Hbal_2466 or mbas:ALGA_4111 or hyj:FHG12_11455 | -
rxn15877_c: ADP-glucose: D-glucose 1-alpha-D-glucosyltransferase | ADPglucose + ALPHA-D-GLUCOSE ⇌ ADP + TRHL | cytosol | 2.4.1.245 | tmai:FVE67_03530 | -
rxn38344_c: Hexokinase | FRUCTOSE + ATP ⇌ ADP + H+ + 6-O-phosphonato-beta-D-fructofuranose | cytosol | 2.7.1.1, 2.7.1.4 | pdt:Prede_1504 or pdn:HMPREF9137_0674 or bfr:BF3340 | -
rxn38824_c: UDP glucuronic epimerase | UDPglucuronate ⇌ UDPgalacturonate | cytosol | 5.1.3.6 | bdo:EL88_07845 or deo:CAY53_10930 | -